Citrate cycle (TCA cycle) - Streptomyces lydicus 103
KEGG pathway slc00020
Organism: Streptomyces lydicus 103 (Prokaryotes > Bacteria > Actinomycetota > Streptomyces)
Derived from the reference map by orthology, which does not show that the pathway is active here.
Class: Metabolism > Carbohydrate metabolism

The citrate cycle (TCA cycle, Krebs cycle) is an important aerobic pathway for the final steps of the oxidation of carbohydrates and fatty acids. The cycle starts with acetyl-CoA, the activated form of acetate, derived from glycolysis and pyruvate oxidation for carbohydrates and from beta oxidation of fatty acids. The two-carbon acetyl group in acetyl-CoA is transferred to the four-carbon compound of oxaloacetate to form the six-carbon compound of citrate. In a series of reactions two carbons in citrate are oxidized to CO2 and the reaction pathway supplies NADH for use in the oxidative phosphorylation and other metabolic processes. The pathway also supplies important precursor metabolites including 2-oxoglutarate. At the end of the cycle the remaining four-carbon part is transformed back to oxaloacetate. According to the genome sequence data, many organisms seem to lack genes for the full cycle, but contain genes for specific segments.

Citrate cycle (TCA cycle, Krebs cycle) (module M00009, complete in this genome)
Step 1: Acetyl-CoA + Oxaloacetate <=> Citrate. Citrate + CoA <=> Acetyl-CoA + H2O + Oxaloacetate (R00351, EC 2.3.3.1). Catalysed by citrate synthase: SL103_05540, SL103_26940, SL103_31960.
Step 2: Citrate <=> Isocitrate. Citrate <=> cis-Aconitate + H2O (R01325, EC 4.2.1.3). Catalysed by aconitate hydratase A / 2-methylisocitrate dehydratase: SL103_26240. Then: Isocitrate <=> cis-Aconitate + H2O (R01900, EC 4.2.1.3). Catalysed by aconitate hydratase A / 2-methylisocitrate dehydratase: SL103_26240. Alternatively: Citrate <=> Isocitrate (R01324, EC 4.2.1.3). Catalysed by aconitate hydratase A / 2-methylisocitrate dehydratase: SL103_26240.
Step 3: Isocitrate => 2-Oxoglutarate. Isocitrate + NADP+ <=> Oxalosuccinate + NADPH + H+ (R01899, EC 1.1.1.42). Catalysed by isocitrate dehydrogenase: SL103_12440. Then: Oxalosuccinate <=> 2-Oxoglutarate + CO2 (R00268, EC 1.1.1.42). Catalysed by isocitrate dehydrogenase: SL103_12440. Alternatively: Isocitrate + NADP+ <=> 2-Oxoglutarate + CO2 + NADPH + H+ (R00267, EC 1.1.1.42). Catalysed by isocitrate dehydrogenase: SL103_12440.
Step 4: 2-Oxoglutarate + Enzyme N6-(lipoyl)lysine => [Dihydrolipoyllysine-residue succinyltransferase] S-succinyldihydrolipoyllysine. 2-Oxoglutarate + Thiamin diphosphate <=> 3-Carboxy-1-hydroxypropyl-ThPP + CO2 (R00621, EC 1.2.4.2). Catalysed by multifunctional 2-oxoglutarate metabolism enzyme: kgd (SL103_29315). Then: 3-Carboxy-1-hydroxypropyl-ThPP + Enzyme N6-(lipoyl)lysine <=> [Dihydrolipoyllysine-residue succinyltransferase] S-succinyldihydrolipoyllysine + Thiamin diphosphate (R03316, EC 1.2.4.2). Catalysed by multifunctional 2-oxoglutarate metabolism enzyme: kgd. Alternatively: 2-Oxoglutarate + Enzyme N6-(lipoyl)lysine <=> [Dihydrolipoyllysine-residue succinyltransferase] S-succinyldihydrolipoyllysine + CO2 (R01700, EC 1.2.4.2). Catalysed by multifunctional 2-oxoglutarate metabolism enzyme: kgd.
Step 5: [Dihydrolipoyllysine-residue succinyltransferase] S-succinyldihydrolipoyllysine <=> Succinyl-CoA + Enzyme N6-(dihydrolipoyl)lysine. Succinyl-CoA + Enzyme N6-(dihydrolipoyl)lysine <=> CoA + [Dihydrolipoyllysine-residue succinyltransferase] S-succinyldihydrolipoyllysine (R02570, EC 2.3.1.61). Catalysed by multifunctional 2-oxoglutarate metabolism enzyme: kgd.
Step 6: Enzyme N6-(dihydrolipoyl)lysine <=> Enzyme N6-(lipoyl)lysine. Enzyme N6-(dihydrolipoyl)lysine + NAD+ <=> Enzyme N6-(lipoyl)lysine + NADH + H+ (R07618, EC 1.8.1.4). Catalysed by dihydrolipoyl dehydrogenase: SL103_08380.
* Alternative to steps 4-5: 2-Oxoglutarate <=> Succinyl-CoA. 2 Reduced ferredoxin + Succinyl-CoA + CO2 + 2 H+ <=> 2 Oxidized ferredoxin + 2-Oxoglutarate + CoA (R01197, EC 1.2.7.11, 1.2.7.3). Catalysed by 2-oxoglutarate/2-oxoacid ferredoxin oxidoreductase subunit alpha: SL103_01975; 2-oxoglutarate/2-oxoacid ferredoxin oxidoreductase subunit beta: SL103_01970.
Step 7: Succinyl-CoA <=> Succinate. ATP + Succinate + CoA <=> ADP + Orthophosphate + Succinyl-CoA (R00405, EC 6.2.1.5). Catalysed by succinyl-CoA synthetase alpha subunit: SL103_31670; succinyl-CoA synthetase beta subunit: SL103_31675.
Step 8: Succinate <=> Fumarate. Quinone + Succinate <=> Hydroquinone + Fumarate (R02164, EC 1.3.5.1). Catalysed by succinate dehydrogenase flavoprotein subunit: sdhA (SL103_09045), SL103_30310, SL103_31375; succinate dehydrogenase iron-sulfur subunit: SL103_09040, SL103_30315, SL103_31380; succinate dehydrogenase cytochrome b subunit: SL103_09050, SL103_31365; succinate dehydrogenase membrane anchor subunit: SL103_31370.
Step 9: Fumarate <=> (S)-Malate. (S)-Malate <=> Fumarate + H2O (R01082, EC 4.2.1.2). Catalysed by fumarate hydratase, class I: SL103_30525; fumarate hydratase, class II: aspA (SL103_30560).
Step 10: (S)-Malate <=> Oxaloacetate. (S)-Malate + NAD+ <=> Oxaloacetate + NADH + H+ (R00342, EC 1.1.1.37). Catalysed by malate dehydrogenase: SL103_31600.

Pyruvate oxidation, pyruvate => acetyl-CoA (module M00307, complete in this genome)
Step 1: Pyruvate + Thiamin diphosphate => 2-(alpha-Hydroxyethyl)thiamine diphosphate. Pyruvate + Thiamin diphosphate <=> 2-(alpha-Hydroxyethyl)thiamine diphosphate + CO2 (R00014, EC 1.2.4.1). Catalysed by pyruvate dehydrogenase E1 component: SL103_07045, SL103_08365.
Step 2: 2-(alpha-Hydroxyethyl)thiamine diphosphate + Enzyme N6-(lipoyl)lysine <=> [Dihydrolipoyllysine-residue acetyltransferase] S-acetyldihydrolipoyllysine + Thiamin diphosphate (R03270, EC 1.2.4.1). Catalysed by pyruvate dehydrogenase E1 component: SL103_07045, SL103_08365.
Step 3: [Dihydrolipoyllysine-residue acetyltransferase] S-acetyldihydrolipoyllysine <=> Acetyl-CoA + Enzyme N6-(dihydrolipoyl)lysine. Acetyl-CoA + Enzyme N6-(dihydrolipoyl)lysine <=> CoA + [Dihydrolipoyllysine-residue acetyltransferase] S-acetyldihydrolipoyllysine (R02569, EC 2.3.1.12). Catalysed by pyruvate dehydrogenase E2 component (dihydrolipoyllysine-residue acetyltransferase): SL103_08375.
* Alternative to steps 1-3: Pyruvate => Acetyl-CoA. Pyruvate + CoA + NAD+ <=> Acetyl-CoA + CO2 + NADH + H+ (R00209, EC 1.2.1.104). Catalysed by pyruvate dehydrogenase E1 component: SL103_07045, SL103_08365; dihydrolipoyl dehydrogenase: SL103_08380; pyruvate dehydrogenase E2 component (dihydrolipoyllysine-residue acetyltransferase): SL103_08375. Alternatively: 2 Reduced ferredoxin + Acetyl-CoA + CO2 + 2 H+ <=> 2 Oxidized ferredoxin + Pyruvate + CoA (R01196, EC 1.2.7.11). Catalysed by 2-oxoglutarate/2-oxoacid ferredoxin oxidoreductase subunit alpha: SL103_01975; 2-oxoglutarate/2-oxoacid ferredoxin oxidoreductase subunit beta: SL103_01970.
Step 4: Enzyme N6-(dihydrolipoyl)lysine <=> Enzyme N6-(lipoyl)lysine. Reaction R07618 (SL103_08380), as in step 6 of module M00009.

Further reactions
* Oxaloacetate => Phosphoenolpyruvate. GTP + Oxaloacetate <=> GDP + Phosphoenolpyruvate + CO2 (R00431, EC 4.1.1.32). Catalysed by phosphoenolpyruvate carboxykinase (GTP): SL103_30820.
* Oxaloacetate => Phosphoenolpyruvate. ITP + Oxaloacetate <=> IDP + Phosphoenolpyruvate + CO2 (R00726, EC 4.1.1.32). Catalysed by phosphoenolpyruvate carboxykinase (GTP): SL103_30820.

Compounds on the reference map, across all species
Pyruvate; Acetyl-CoA; 2-Oxoglutarate; Oxaloacetate; Succinate; Thiamin diphosphate; Phosphoenolpyruvate; Succinyl-CoA; Fumarate; (S)-Malate; Citrate; Isocitrate; cis-Aconitate; 2-(alpha-Hydroxyethyl)thiamine diphosphate; Oxalosuccinate; 3-Carboxy-1-hydroxypropyl-ThPP; Enzyme N6-(lipoyl)lysine; Enzyme N6-(dihydrolipoyl)lysine; [Dihydrolipoyllysine-residue succinyltransferase] S-succinyldihydrolipoyllysine; [Dihydrolipoyllysine-residue acetyltransferase] S-acetyldihydrolipoyllysine

Modules complete in this genome
* Citrate cycle, first carbon oxidation, oxaloacetate => 2-oxoglutarate (M00010)
* Citrate cycle, second carbon oxidation, 2-oxoglutarate => oxaloacetate (M00011)
* Gluconeogenesis, oxaloacetate => fructose-6P (M00003)
* Citrate cycle (TCA cycle, Krebs cycle) (M00009)
* Pyruvate oxidation, pyruvate => acetyl-CoA (M00307)

Related pathways
* Glycolysis / Gluconeogenesis; Ascorbate and aldarate metabolism; Fatty acid biosynthesis; Fatty acid degradation; Oxidative phosphorylation; Arginine biosynthesis; Alanine, aspartate and glutamate metabolism; Valine, leucine and isoleucine degradation; Tyrosine metabolism; D-Amino acid metabolism; Glyoxylate and dicarboxylate metabolism
